One subsystem of AGORA2 Escherichia coli 90 0039, a genome-scale metabolic model of Escherichia coli 90 0039, version 2.01: 14 reactions and 19 genes.

1. Alanine Racemase, EC 5.1.1.1
   L-alanine ⇌ D-alanine  (cytosol)
   Genes: 1005401.3.3279.peg or 1005401.3.4845.peg

2. D-alanine--D-alanine ligase (EC 6.3.2.4)
   2 D-alanine + ATP → ADP + D-Alanyl-D-alanine + H+ + phosphate  (cytosol)

3. D-Amino acid dehydrogenase, EC 1.4.99.1
   D-alanine + FAD + H2O → FADH2 + Ammonium + Pyruvate  (cytosol)
   Genes: WP_001266908.1 or BC82_RS09920

4. N-Acetyl-L-Aspartate Amidohydrolase, EC 3.5.1.15
   N-acetyl-L-aspartate(2-) + H2O → Acetate + L-aspartate  (cytosol)
   Genes: BC82_RS14835

5. Argininosuccinate Synthase, EC 6.3.4.5
   L-aspartate + ATP + L-citrulline → AMP + N(omega)-(L-Arginino)succinate + H+ + Diphosphate  (cytosol)
   Genes: 1005401.3.3866_23.peg

6. Argininosuccinate Lyase, EC 4.3.2.1
   N(omega)-(L-Arginino)succinate ⇌ L-arginine + Fumarate  (cytosol)
   Genes: 1005401.3.1510_25.peg or 1005401.3.4739_26.peg

7. Asparagine Synthase (Glutamine-Hydrolysing), EC 6.3.5.4
   L-aspartate + ATP + L-glutamine + H2O → AMP + L-asparagine + L-glutamate + H+ + Diphosphate  (cytosol)
   Genes: 1005401.3.728_11.peg

8. L Aspartate ammonia ligase ADP forming
   L-aspartate + ATP + Ammonium ⇌ ADP + L-asparagine + H+ + phosphate  (cytosol)
   Genes: BC82_RS08130

9. L-Asparagine:hydroxylamine gamma-aspartyltransferase
   L-asparagine + H+ + Hydroxylamine ⇌ L-Aspartylhydroxamate + Ammonium  (cytosol)
   Genes: WP_000785835.1

10. L-Asparagine Amidohydrolase / Cyanoamino Acid Metabolism / Nitrogen Metabolism Ec:3.5.1.1 Ec:3.5.1.38
   L-asparagine + H2O → L-aspartate + Ammonium  (cytosol)
   Genes: 1005401.3.2196_16.peg or 1005401.3.3643_15.peg

11. asparagine synthetase, EC 6.3.1.1
   L-aspartate + ATP + Ammonium → AMP + L-asparagine + H+ + Diphosphate  (cytosol)
   Genes: 1005401.3.4521.peg

12. L-aspartase, EC 4.3.1.1
   L-aspartate → Fumarate + Ammonium  (cytosol)
   Genes: BC82_RS02260 or WP_000069437.1

13. Aspartate Transaminase, EC 2.6.1.1
   2-Oxoglutarate + L-aspartate ⇌ L-glutamate + Oxaloacetate  (cytosol)
   Genes: 1005401.3.1046.peg

14. threo-3-hydroxy-L-aspartate ammonia-lyase
   threo-3-Hydroxy-L-aspartate ⇌ Ammonium + Oxaloacetate  (cytosol)
   Genes: WP_000695038.1 or BC82_RS21545

Genes: 1005401.3.3279.peg, 1005401.3.4845.peg, 1005401.3.1510_25.peg, 1005401.3.4739_26.peg, 1005401.3.3866_23.peg, 1005401.3.728_11.peg, 1005401.3.4521.peg, BC82_RS08130, BC82_RS02260, WP_000069437.1, 1005401.3.1046.peg, WP_001266908.1, BC82_RS09920, WP_000785835.1, BC82_RS14835, WP_000695038.1, BC82_RS21545, 1005401.3.2196_16.peg, 1005401.3.3643_15.peg

Subsystem: Alanine and aspartate metabolism